Lactobacillus sp. HMSC075D02 (Tjmoutinho/Lactobacillus): Pyrimidine metabolism
Organism: Lactobacillus sp. HMSC075D02
45 reactions and 41 genes.
The model file names no subsystems; reactions are grouped by the subsystem or pathway that their identifiers have in BiGG, VMH, KEGG or MetaCyc, so a group may be only a fragment of its pathway.

1. ATP:CMP phosphotransferase, EC 2.7.4.14, 2.7.4.25
   ATP + CMP + H+ <-> ADP + CDP  (cytosol)
   Genes: 1739469_._3_._peg_._1418

2. 2'-Deoxycytidine diphosphate:oxidized-thioredoxin 2'-oxidoreductase, EC 1.17.4.1
   CDP + trdrd -> H2O + dCDP + trdox  (cytosol)
   Genes: (1739469_._3_._peg_._1776 or 1739469_._3_._peg_._559) and (1739469_._3_._peg_._1777 or 1739469_._3_._peg_._560) and (1739469_._3_._peg_._2060 or 1739469_._3_._peg_._561)

3. ATP:dCDP phosphotransferase, EC 2.7.4.6
   ATP + dCDP <-> ADP + dCTP  (cytosol)
   Genes: 1739469_._3_._peg_._2070

4. dCTP aminohydrolase (dUMP-forming), EC 3.5.4.30
   2 H2O + dCTP <-> PPi + NH3 + H+ + dUMP  (cytosol)
   Genes: 1739469_._3_._peg_._1824

5. ATP:deoxyuridine 5'-phosphotransferase, EC 2.7.1.21
   ATP + Deoxyuridine <-> ADP + H+ + dUMP  (cytosol)
   Genes: 1739469_._3_._peg_._2356

6. ATP:dUMP phosphotransferase, EC 2.7.4.4, 2.7.4.9
   ATP + H+ + dUMP <-> ADP + dUDP  (cytosol)
   Genes: 1739469_._3_._peg_._876

7. ATP:dUDP phosphotransferase, EC 2.7.4.6
   ATP + dUDP <-> ADP + dUTP  (cytosol)
   Genes: 1739469_._3_._peg_._2070

8. dUTP nucleotidohydrolase, EC 3.6.1.19, 3.6.1.23
   H2O + dUTP -> PPi + 2 H+ + dUMP  (cytosol)
   Genes: 1739469_._3_._peg_._525 or 1739469_._3_._peg_._2045

9. 5,10-Methylenetetrahydrofolate:dUMP C-methyltransferase, EC 2.1.1.45
   5-10-Methylenetetrahydrofolate + dUMP -> dTMP + Dihydrofolate  (cytosol)
   Genes: 1739469_._3_._peg_._1409

10. ATP:thymidine 5'-phosphotransferase, EC 2.7.1.21
   ATP + Thymidine <-> ADP + H+ + dTMP  (cytosol)
   Genes: 1739469_._3_._peg_._2356

11. ATP:dTMP phosphotransferase, EC 2.7.4.12, 2.7.4.13, 2.7.4.9
   ATP + H+ + dTMP <-> ADP + dTDP  (cytosol)
   Genes: 1739469_._3_._peg_._1657

12. ATP:dTDP phosphotransferase, EC 2.7.4.6
   ATP + dTDP <-> ADP + TTP  (cytosol)
   Genes: 1739469_._3_._peg_._2070

13. ATP:dCMP phosphotransferase, EC 2.7.4.14, 2.7.4.25
   ATP + H+ + dCMP <-> ADP + dCDP  (cytosol)
   Genes: 1739469_._3_._peg_._1418

14. NADPH:oxidized-thioredoxin oxidoreductase, EC 1.6.4.5, 1.8.1.9
   NADPH + H+ + trdox <-> NADP + trdrd  (cytosol)
   Genes: 1739469_._3_._peg_._1721 or 1739469_._3_._peg_._2886

15. 2'-Deoxyuridine 5'-triphosphate:oxydized-thioredoxin 2'-oxidoreductase, EC 1.17.4.2
   CTP + trdrd -> H2O + dCTP + trdox  (cytosol)
   Genes: 1739469_._3_._peg_._1954

16. 2'-Deoxyuridine 5'-triphosphate:oxydized-thioredoxin 2'-oxidoreductase, EC 1.17.4.2
   UTP + trdrd -> H2O + dUTP + trdox  (cytosol)
   Genes: 1739469_._3_._peg_._1954

17. 2'-Deoxyuridine 5'-diphosphate:oxidized-thioredoxin 2'-oxidoreductase, EC 1.17.4.1
   UDP + trdrd -> H2O + dUDP + trdox  (cytosol)
   Genes: (1739469_._3_._peg_._1776 or 1739469_._3_._peg_._559) and (1739469_._3_._peg_._1777 or 1739469_._3_._peg_._560) and (1739469_._3_._peg_._2060 or 1739469_._3_._peg_._561)

18. ATP:CDP phosphotransferase, EC 2.7.4.6
   ATP + CDP <-> ADP + CTP  (cytosol)
   Genes: 1739469_._3_._peg_._2070

19. UTP:ammonia ligase(ADP-forming), EC 6.3.4.2
   ATP + NH3 + UTP <-> ADP + Phosphate + CTP + 2 H+  (cytosol)
   Genes: 1739469_._3_._peg_._312 or 1739469_._3_._peg_._620

20. dCMP aminohydrolase, EC 3.5.4.12
   H2O + H+ + dCMP -> NH3 + dUMP  (cytosol)
   Genes: 1739469_._3_._peg_._1790

21. (S)-Dihydroorotate amidohydrolase, EC 3.5.2.3
   H2O + S-Dihydroorotate <-> H+ + N-Carbamoyl-L-aspartate  (cytosol)
   Genes: 1739469_._3_._peg_._1345

22. ITP:cytidine 5'-phosphotransferase, EC 2.7.1.48
   ITP + Cytidine <-> CMP + H+ + IDP  (cytosol)
   Genes: 1739469_._3_._peg_._1418

23. ITP:uridine 5'-phosphotransferase, EC 2.7.1.48
   ITP + Uridine <-> H+ + IDP + UMP  (cytosol)
   Genes: 1739469_._3_._peg_._836

24. GTP:uridine 5'-phosphotransferase, EC 2.7.1.48
   GTP + Uridine <-> GDP + H+ + UMP  (cytosol)
   Genes: 1739469_._3_._peg_._836

25. ATP:UMP phosphotransferase, EC 2.7.4.14, 2.7.4.22, 2.7.4.4
   ATP + H+ + UMP <-> ADP + UDP  (cytosol)
   Genes: 1739469_._3_._peg_._2178 or 1739469_._3_._peg_._876

26. ATP:uridine 5'-phosphotransferase, EC 2.7.1.48
   ATP + Uridine <-> ADP + H+ + UMP  (cytosol)
   Genes: 1739469_._3_._peg_._836

27. GTP:cytidine 5'-phosphotransferase, EC 2.7.1.-, 2.7.1.48
   GTP + Cytidine <-> GDP + CMP + H+  (cytosol)
   Genes: 1739469_._3_._peg_._836

28. 2',3'-Cyclic CMP 3'-nucleotidohydrolase, EC 3.1.4.16
   H2O + 2',3'-Cyclic CMP -> H+ + 3'-CMP  (cytosol)
   Genes: 1739469_._3_._peg_._1436

29. 2',3'-Cyclic UMP 3'-nucleotidohydrolase, EC 3.1.4.16
   H2O + 2',3'-Cyclic UMP -> H+ + 3'-UMP  (cytosol)
   Genes: 1739469_._3_._peg_._1436

30. hydrogen-carbonate:L-glutamine amido-ligase (ADP-forming, carbamate-phosphorylating), EC 6.3.5.5
   H2O + 2 ATP + L-Glutamine + H2CO3 -> 2 ADP + Phosphate + L-Glutamate + 2 H+ + Carbamoylphosphate  (cytosol)
   Genes: 1739469_._3_._peg_._1346 and 1739469_._3_._peg_._1347

31. Carbamoyl-phosphate:L-aspartate carbamoyltransferase, EC 2.1.3.2
   L-Aspartate + Carbamoylphosphate -> Phosphate + H+ + N-Carbamoyl-L-aspartate  (cytosol)
   Genes: 1739469_._3_._peg_._1344

32. ATP:cytidine 5'-phosphotransferase, EC 2.7.1.-, 2.7.1.213, 2.7.1.48
   ATP + Cytidine <-> ADP + CMP + H+  (cytosol)
   Genes: 1739469_._3_._peg_._836

33. Deoxycytidine aminohydrolase, EC 3.5.4.14, 3.5.4.5
   H2O + H+ + Deoxycytidine -> NH3 + Deoxyuridine  (cytosol)
   Genes: 1739469_._3_._peg_._1824 or 1739469_._3_._peg_._867

34. deoxyuridine:orthophosphate 2-deoxy-D-ribosyltransferase, EC 2.4.2.1, 2.4.2.23, 2.4.2.3
   Phosphate + Deoxyuridine <-> Uracil + deoxyribose-1-phosphate  (cytosol)
   Genes: 1739469_._3_._peg_._1972 or 1739469_._3_._peg_._1604

35. uracil hydro-lyase (adding D-ribose 5-phosphate;pseudouridine-5'-phosphate-forming), EC 3.2.-.-, 4.2.1.70
   Uracil + ribose-5-phosphate -> H2O + Pseudouridine 5'-phosphate  (cytosol)
   Genes: 1739469_._3_._peg_._1341 and 1739469_._3_._peg_._1424 and 1739469_._3_._peg_._2026

36. UMP:diphosphate phospho-alpha-D-ribosyltransferase, EC 2.4.2.9
   Uracil + PRPP -> PPi + H+ + UMP  (cytosol)
   Genes: 1739469_._3_._peg_._1342 and 1739469_._3_._peg_._2350

37. Uridine:phosphate alpha-D-ribosyltransferase, EC 2.4.2.2, 2.4.2.3
   Phosphate + Uridine <-> Uracil + Ribose 1-phosphate  (cytosol)
   Genes: 1739469_._3_._peg_._1604 or 1739469_._3_._peg_._1096

38. Cytidine:orthophosphate alpha-D-ribosyltransferase, EC 2.4.2.2
   Phosphate + Cytidine <-> Cytosine + Ribose 1-phosphate  (cytosol)
   Genes: 1739469_._3_._peg_._1604

39. (S)-dihydroorotate:fumarate oxidoreductase, EC 1.3.3.1, 1.3.98.1
   O2 + S-Dihydroorotate -> H2O2 + Orotate  (cytosol)
   Genes: 1739469_._3_._peg_._2636

40. Orotidine-5'-phosphate:diphosphate phospho-alpha-D-ribosyl-transferase, EC 2.4.2.10
   PRPP + Orotate -> PPi + H+ + Orotidylic acid  (cytosol)
   Genes: 1739469_._3_._peg_._1350 or 1739469_._3_._peg_._2616

41. orotidine-5'-phosphate carboxy-lyase (UMP-forming), EC 4.1.1.23
   H+ + Orotidylic acid -> CO2 + UMP  (cytosol)
   Genes: 1739469_._3_._peg_._1349

42. Cytidine aminohydrolase, EC 3.5.4.5
   H2O + H+ + Cytidine -> NH3 + Uridine  (cytosol)
   Genes: 1739469_._3_._peg_._1824 or 1739469_._3_._peg_._867

43. ATP:UDP phosphotransferase, EC 2.7.4.6
   ATP + UDP <-> ADP + UTP  (cytosol)
   Genes: 1739469_._3_._peg_._2070

44. UTP:L-glutamine amido-ligase (ADP-forming), EC 6.3.4.2
   H2O + ATP + L-Glutamine + UTP -> ADP + Phosphate + L-Glutamate + CTP + 2 H+  (cytosol)
   Genes: 1739469_._3_._peg_._312 or 1739469_._3_._peg_._620

45. UTP:cytidine 5'-phosphotransferase, EC 2.7.1.48
   UTP + Cytidine <-> UDP + CMP + H+  (cytosol)
   Genes: 1739469_._3_._peg_._836

Genes: 1739469_._3_._peg_._1418, 1739469_._3_._peg_._2070, 1739469_._3_._peg_._1954, 1739469_._3_._peg_._1349, 1739469_._3_._peg_._1790, 1739469_._3_._peg_._1350, 1739469_._3_._peg_._2616, 1739469_._3_._peg_._1345, 1739469_._3_._peg_._836, 1739469_._3_._peg_._1436, 1739469_._3_._peg_._2356, 1739469_._3_._peg_._1341, 1739469_._3_._peg_._1424, 1739469_._3_._peg_._2026, 1739469_._3_._peg_._1342, 1739469_._3_._peg_._2350, 1739469_._3_._peg_._312, 1739469_._3_._peg_._620, 1739469_._3_._peg_._1344, 1739469_._3_._peg_._1346, 1739469_._3_._peg_._1347, 1739469_._3_._peg_._1824, 1739469_._3_._peg_._1604, 1739469_._3_._peg_._1096, 1739469_._3_._peg_._876, 1739469_._3_._peg_._867, 1739469_._3_._peg_._2636, 1739469_._3_._peg_._1776, 1739469_._3_._peg_._559, 1739469_._3_._peg_._1777, 1739469_._3_._peg_._560, 1739469_._3_._peg_._2060, 1739469_._3_._peg_._561, 1739469_._3_._peg_._2178, 1739469_._3_._peg_._1972, 1739469_._3_._peg_._525, 1739469_._3_._peg_._2045, 1739469_._3_._peg_._1657, 1739469_._3_._peg_._1721, 1739469_._3_._peg_._2886, 1739469_._3_._peg_._1409